smoment_iCW773 (sulheim/metabolite-release): Citric Acid Cycle
Organism: Corynebacterium glutamicum ATCC 13032
12 reactions and 15 genes.
The model file names no subsystems; reactions are grouped by the subsystem or pathway that their identifiers have in BiGG, VMH, KEGG or MetaCyc, so a group may be only a fragment of its pathway.

1. aconitase (half-reaction A, Citrate hydro-lyase), EC 4.2.1.3
   Citrate + 0.000139347 Pseudo-metabolite representing the preotein pool → cis-Aconitate + H2O  (cytosol)
   Genes: can [Cgl1540]

2. aconitase (half-reaction B, Isocitrate hydro-lyase), EC 4.2.1.3
   cis-Aconitate + H2O + 0.000139347 Pseudo-metabolite representing the preotein pool → Isocitrate  (cytosol)
   Genes: can [Cgl1540]

3. isocitrate dehydrogenase (NADP), EC 1.1.1.42
   Isocitrate + NADP+ + 0.00134068 Pseudo-metabolite representing the preotein pool → 2-Oxoglutarate + CO2 + NADPH  (cytosol)
   Genes: CGL_RS03315 [Cgl0664]

4. 2-Oxoglutarate dehydrogenase, EC 1.2.4.2
   2-Oxoglutarate + CoA + NAD+ + 0.00125837 Pseudo-metabolite representing the preotein pool → CO2 + NADH + Succinyl-CoA  (cytosol)
   Genes: CGL_RS05635 [Cgl1129] and lpdA [Cgl0366] and sucB [Cgl2207] and aceE [Cgl2248]

5. succinyl-CoA synthetase (ADP-forming), EC 6.2.1.5
   ADP + Phosphate + Succinyl-CoA + 0.000529964 Pseudo-metabolite representing the preotein pool → ATP + CoA + Succinate  (cytosol)
   Genes: sucC [Cgl2566] and sucD [Cgl2565]

6. Citrate lyase, EC 4.1.3.6
   Citrate → Acetate + Oxaloacetate  (cytosol)
   Genes: CGL_RS04335 [Cgl0862]

7. fumarate reductase, EC 1.3.99.1
   2-Demethylmenaquinol 8 + Fumarate → 2-Demethylmenaquinone 8 + Succinate  (cytosol)
   Genes: CGL_RS01900 [Cgl0370] and Cgl0371 and Cgl0372

8. fumarase, EC 4.2.1.2
   Fumarate + H2O + 0.000149134 Pseudo-metabolite representing the preotein pool → L-Malate  (cytosol)
   Genes: Cgl1010

9. malate dehydrogenase, EC 1.1.1.37
   L-Malate + NAD+ + 0.000118415 Pseudo-metabolite representing the preotein pool → H+ + NADH + Oxaloacetate  (cytosol)
   Genes: CGL_RS11800 [Cgl2380]

10. Malate dehydrogenase (ubiquinone 8 as acceptor), EC 1.1.5.4
   L-Malate + Ubiquinone-8 → Oxaloacetate + Ubiquinol-8  (cytosol)
   Genes: mqo [Cgl2001]

11. Malate dehydrogenase (menaquinone 8 as acceptor), EC 1.1.5.4
   L-Malate + Menaquinone 8 → Menaquinol 8 + Oxaloacetate  (cytosol)
   Genes: CGL_RS11800 [Cgl2380]

12. fumarate reductase, EC 1.3.99.1
   Fumarate + Menaquinol 8 → Menaquinone 8 + Succinate  (cytosol)
   Genes: CGL_RS01900 [Cgl0370] and Cgl0371 and Cgl0372

Genes: can, CGL_RS05635, lpdA, sucB, aceE, CGL_RS04335, CGL_RS01900, Cgl0371, Cgl0372, Cgl1010, CGL_RS03315, CGL_RS11800, mqo, sucC, sucD